MetaCyc:pyrimidine ribonucleosides salvage I in an organism or community that the file does not name
Subsystem of Model Exported from COBRA Toolbox (emilpaulitz/PCM), a genome-scale metabolic model of an organism or community that the file does not name. It holds 3 reactions and 2 genes.

1. ATP:cytidine 5'-phosphotransferase, EC 2.7.1.213, 2.7.1.48
   Adenosine 5-triphosphate + Cytidine => Adenosine 5-diphosphate + Cytidine 5-monophosphate + H+, proton  (chloroplast)
   Genes: At3g27190 or At5g40870
   Note: Imported from aragem model, gpr from Uniprot

2. cytidine aminohydrolase, EC 3.5.4.5
   H2O, water + H+, proton + Cytidine => Ammonia + Uridine  (chloroplast)
   Note: Evidence and GPR from Uniprot or BRENDA

3. ATP:uridine 5'-phosphotransferase, EC 2.7.1.213, 2.7.1.48
   Adenosine 5-triphosphate + Uridine => Adenosine 5-diphosphate + H+, proton + Uridine 5-phosphate  (chloroplast)
   Genes: At3g27190 or At5g40870
   Note: Imported from aragem model, gpr from Uniprot